A KEGG organism pathway
Organism: Xanthomonas euvesicatoria pv. vesicatoria (Prokaryotes > Bacteria > other Gammaproteobacteria > Xanthomonas)
Derived from the reference map by orthology, which does not show that the pathway is active here.

Reaction sequence 1
1) GTP => 2,5-Diamino-6-(5-phospho-D-ribosylamino)pyrimidin-4(3H)-one. GTP + 4 H2O <=> Formate + 2,5-Diamino-6-(5-phospho-D-ribosylamino)pyrimidin-4(3H)-one + 2 Orthophosphate (R00425, EC 3.5.4.25). Catalysed by GTP cyclohydrolase II: XCV3916; 3,4-dihydroxy 2-butanone 4-phosphate synthase / GTP cyclohydrolase II: ribB (XCV0801).
2) 2,5-Diamino-6-(5-phospho-D-ribosylamino)pyrimidin-4(3H)-one => 5-Amino-6-(5'-phosphoribosylamino)uracil. 2,5-Diamino-6-(5-phospho-D-ribosylamino)pyrimidin-4(3H)-one + H2O <=> 5-Amino-6-(5'-phosphoribosylamino)uracil + Ammonia (R03459, EC 3.5.4.26). Catalysed by diaminohydroxyphosphoribosylaminopyrimidine deaminase / 5-amino-6-(5-phosphoribosylamino)uracil reductase: ribD (XCV0798).
3) 5-Amino-6-(5'-phosphoribosylamino)uracil => 5-Amino-6-(5'-phospho-D-ribitylamino)uracil. 5-Amino-6-(5'-phospho-D-ribitylamino)uracil + NADP+ <=> 5-Amino-6-(5'-phosphoribosylamino)uracil + NADPH + H+ (R03458, EC 1.1.1.193). Catalysed by diaminohydroxyphosphoribosylaminopyrimidine deaminase / 5-amino-6-(5-phosphoribosylamino)uracil reductase: ribD.
4) 5-Amino-6-(5'-phospho-D-ribitylamino)uracil => 5-Amino-6-(1-D-ribitylamino)uracil. 5-Amino-6-(5'-phospho-D-ribitylamino)uracil + H2O <=> 5-Amino-6-(1-D-ribitylamino)uracil + Orthophosphate (R07280, EC 3.1.3.104). Catalysed by FMN hydrolase / 5-amino-6-(5-phospho-D-ribitylamino)uracil phosphatase: XCV4079.
5) New starting compound: D-Ribulose 5-phosphate => L-3,4-Dihydroxybutan-2-one 4-phosphate. D-Ribulose 5-phosphate <=> L-3,4-Dihydroxybutan-2-one 4-phosphate + Formate (R07281, EC 4.1.99.12). Catalysed by 3,4-dihydroxy 2-butanone 4-phosphate synthase / GTP cyclohydrolase II: ribB.
6) 5-Amino-6-(1-D-ribitylamino)uracil + L-3,4-Dihydroxybutan-2-one 4-phosphate => 6,7-Dimethyl-8-(D-ribityl)lumazine. 5-Amino-6-(1-D-ribitylamino)uracil + L-3,4-Dihydroxybutan-2-one 4-phosphate <=> 6,7-Dimethyl-8-(D-ribityl)lumazine + 2 H2O + Orthophosphate (R04457, EC 2.5.1.78). Catalysed by 6,7-dimethyl-8-ribityllumazine synthase: ribH (XCV0802).
7) 6,7-Dimethyl-8-(D-ribityl)lumazine => Riboflavin. 2 6,7-Dimethyl-8-(D-ribityl)lumazine <=> Riboflavin + 5-Amino-6-(1-D-ribitylamino)uracil (R00066, EC 2.5.1.9). Catalysed by riboflavin synthase: ribE (XCV0800).
8) Riboflavin => FMN. ATP + Riboflavin <=> ADP + FMN (R00549, EC 2.7.1.26). Catalysed by riboflavin kinase / FMN adenylyltransferase: ribF (XCV1289).
9) FMN => FAD. ATP + FMN <=> Diphosphate + FAD (R00161, EC 2.7.7.2). Catalysed by riboflavin kinase / FMN adenylyltransferase: ribF.

Further reactions
- FMN => Riboflavin. FMN + H2O <=> Riboflavin + Orthophosphate (R00548, EC 3.1.3.102, 3.1.3.2). Catalysed by 4-phytase / acid phosphatase: appA (XCV0864), appA (XCV0590), XCV4225; acid phosphatase (class A): phoN (XCV4482); FMN hydrolase / 5-amino-6-(5-phospho-D-ribitylamino)uracil phosphatase: XCV4079.
- FMN => Reduced FMN. Reduced FMN + NADP+ <=> FMN + NADPH + H+ (R05706, EC 1.5.1.38). Catalysed by FMN reductase: XCV0343.
- Dimethylallyl diphosphate => Dimethylallyl phosphate. Dimethylallyl diphosphate + H2O <=> Dimethylallyl phosphate + Orthophosphate (R12896, EC 3.6.1.-). Catalysed by ADP-ribose diphosphatase: XCV0947.

Name of this pathway: Riboflavin metabolism - Xanthomonas euvesicatoria pv. vesicatoria
KEGG pathway xcv00740
Class: Metabolism > Metabolism of cofactors and vitamins

Modules complete in this genome
- Riboflavin biosynthesis, plants and bacteria, GTP => riboflavin/FMN/FAD (M00125)
